EMBL GEMs Cloacibacterium normanense DSM 15886: Riboflavin metabolism
Organism: Cloacibacterium normanense DSM 15886
3 reactions and 4 genes.
The model file names no subsystems; reactions are grouped by the subsystem or pathway that their identifiers have in BiGG, VMH, KEGG or MetaCyc, so a group may be only a fragment of its pathway.

reaction | equation | compartment | EC | gene rule | PMID
ACP1 FMN | FMN + H2O => Phosphate + Riboflavin | cytosol | 3.1.3.2 | surE [WP_069799902_1] | -
GTP cyclohydrolase II | GTP + 3 H2O => Formate + 2 H+ + Diphosphate + 2 5 Diamino 6 hydroxy 4 5 phosphoribosylamino pyrimidine | cytosol | - | ribA [WP_069796632_1] or ribB [WP_069797232_1] | -
Diaminohydroxyphosphoribosylaminopyrimidine deaminase | H+ + H2O + 2 5 Diamino 6 hydroxy 4 5 phosphoribosylamino pyrimidine => 5-Amino-6-(5'-phosphoribosylamino)uracil + Ammonium | cytosol | - | ribD [WP_069797176_1] | -

Genes: surE, ribD, ribA, ribB